Reactions with no subsystem in Segatella oris
Subsystem of 28135.5 (emmamglass/PATHGENN), a genome-scale metabolic model of Segatella oris. It holds 88 reactions and 117 genes.
The model names genes by KEGG entries, such as poc:NCTC13071_00847. These are probably homologs, not this organism's own genes.

- 2-Oxobutyrate + 2-Hydroxyethyl-ThPP ⇌ 2-Aceto-2-hydroxybutanoate + TPP in the cytosol. (S)-2-Aceto-2-hydroxybutanoate pyruvate-lyase (carboxylating) (EC 2.2.1.6), encoded by poc:NCTC13071_00847 or poc:NCTC13071_00846.
- 2-Hydroxyethyl-ThPP + Pyruvate ⇌ TPP + (2S)-2-hydroxy-2-methyl-3-oxobutanoate in the cytosol. (S)-2-Acetolactate pyruvate-lyase (carboxylating) (EC 2.2.1.6), encoded by poc:NCTC13071_00847 or poc:NCTC13071_00846.
- Pyruvate + 2-Hydroxyethyl-ThPP ⇌ TPP + ALCTT in the cytosol. 2-Acetolactate pyruvate-lyase (carboxylating) (EC 2.2.1.6), encoded by poc:NCTC13071_00847 or poc:NCTC13071_00846.
- Adenylylselenate + ATP ⇌ 3'-Phosphoadenylylselenate + ADP + H+ in the cytosol. ATP:adenylylsulfate 3'-phosphotransferase (EC 2.7.1.25), encoded by brj:BKD03_09870 or cad:Curi_c25190 or rpe:RPE_1761 or pvs:A1sIA79_06410 or bra:BRADO1063 or nde:NIDE0411.
- dTDPglucose ⇌ dTDP-galactose in the cytosol. dTDPglucose 4-epimerase (EC 5.1.3.2), encoded by poc:NCTC13071_01329 or abq:ABAZ39_23835 or bvs:BARVI_07710.
- Adenosine 3-5-bisphosphate + H2O → Phosphate + AMP in the cytosol. 3'(2'),5'-BISPHOSPHATE-NUCLEOTIDASE-RXN (EC 3.1.3.7), encoded by dat:HRM2_10850 or kst:KSMBR1_2007 or poc:NCTC13071_02077 or cazo:G3A45_04365.
- Cyanoglycoside + H2O ⇌ Cyanohydrin + D-Glucose in the cytosol. Cyanoglycoside glucohydrolase (EC 3.2.1.21), encoded by poc:NCTC13071_00367 or poc:NCTC13071_02129 or poc:NCTC13071_00723 or lpk:LACPI_0678 or noa:BKM31_32915 or poc:NCTC13071_01994 or poc:NCTC13071_02130 or lxy:O159_27230 or poc:NCTC13071_01990 or poc:NCTC13071_02000.
- D-Glucose + Galactose → LACT + H2O in the cytosol. B-Galactosidase (EC 3.2.1.108, 3.2.1.23), encoded by fls:GLV81_10835 or lrs:PX52LOC_03356 or psn:Pedsa_3402 or poc:NCTC13071_02040 or poc:NCTC13071_00828 or alus:STSP2_02529 or poc:NCTC13071_00467 or pgm:PGRAT_12305 or bth:BT_3293.
- Starch ⇌ Dextrin in the cytosol. Alpha-Amylase, Amy3, Putative / 1,4-Alpha-D-Glucan Glucanohydrolase, Putative (EC 3.2.1.1), encoded by poc:NCTC13071_00310 or gct:GC56T3_2854 or poc:NCTC13071_01995 or poc:NCTC13071_01933.
- beta-Cellobiose ⇌ D-Glucosyl-D-mannose in the cytosol. Cellobiose 2-epimerase (EC 5.1.3.11), encoded by poc:NCTC13071_01500.
- Monocarboxylic acid amide + H2O ⇌ Carboxylic acid + NH3 in the cytosol. Monocarboxylic acid amide amidohydrolase (EC 3.5.1.4), encoded by vei:Veis_0353 or lagg:B0E33_10030.
- Acyl-[acyl-carrier protein] + NADP ⇌ trans-2,3-Dehydroacyl-[acyl-carrier protein] + NADPH + H+ in the cytosol. 1.3.1.10-RXN (EC 1.3.1.104, 1.3.1.39), encoded by poc:NCTC13071_00257.
- N-Acetylmuramoyl-Ala + H2O ⇌ N-Acetyl-D-muramoate + L-Alanine in the cytosol. N-Acetylmuramoyl-Ala amidohydrolase (EC 3.5.1.28), encoded by strs:SSAL8618_05020 or poc:NCTC13071_02245 or oai:OLEAN_C35760 or poc:NCTC13071_00118 or lpar:FAM21731_01288 or lys:LBYS11_15145 or cth:Cthe_0605 or lcu:PL11_004855 or asf:SFBM_0237 or poc:NCTC13071_02691.
- 0.5 L-Alanine + 0.25 L-Arginine + 0.5 L-Asparagine + 0.5 L-Aspartate + 0.05 L-Cysteine + 0.25 L-Glutamine + 0.5 L-Glutamate + 0.5 Glycine + 0.05 L-Histidine + 0.5 L-Isoleucine + 0.5 L-Leucine + 0.5 L-Lysine + 0.25 L-Methionine + 0.5 L-Phenylalanine + 0.25 L-Proline + 0.5 L-Serine + 0.5 L-Threonine + 0.05 L-Tryptophan + 0.25 L-Tyrosine + 0.5 L-Valine + H2O + 20 ATP → Protein biosynthesis + 20 ADP + 20 Phosphate in the cytosol. Protein biosynthesis, no gene assigned.
- 0.4 Protein biosynthesis + 0.15 RNA transcription + 0.05 DNA replication + 0.05 Lipid + 0.2 Cofactor Pool + 20 H2O + 20 ATP → Biomass + 20 ADP + 20 Phosphate in the cytosol. Biomass Reaction, no gene assigned.
- H2O + NAD + UDP-glucose → UDPglucuronate + NADH + 4 H+ in the cytosol. Udp Glucose Nad 6 Oxidoreductase, encoded by poc:NCTC13071_00629.
- N-Acetyl-beta-D-galactosaminyl-(1->4)-beta-D- glucuronosylproteoglycan + UDPglucuronate ⇌ beta-D-Glucuronosyl-(1->3)-N-acetyl-beta-D-galactosaminyl-(1->4)- beta-D-glucuronosylproteoglycan + UDP in the cytosol. Alpha-D-Glucuronate:N-Acetyl-Beta-D-Galactosaminyl-(1->4)-Beta-D-Glucuronosyl-Proteoglycan 3-Beta-Glucuronosyltransferase (EC 2.4.1.226), encoded by ifl:C1H71_08995 or this:HZT40_01845 or ag:BAC00523.
- 14 Farnesylfarnesylgeraniol + 37 1-4-Dihydroxy-2-naphthoate ⇌ 47 2dmmq7 + 27 CO2 + 14 PPi + 135 H+ in the cytosol. R05617_c, encoded by poc:NCTC13071_01607.
- 2 GTP ⇌ cdiGMP + 2 PPi + 2 H+ in the cytosol. Pled (EC 2.7.7.65), encoded by pgo:FSB84_16470 or chit:FW415_19480 or nko:Niako_1300 or gsb:GSUB_10625 or tjr:TherJR_1765 or agi:FSB73_00360 or cpi:Cpin_4850 or pseg:D3H65_14115 or ark:D6B99_09295 or acaa:ACAN_0617 or arac:E0W69_007880 or nse:NSE_0512 or pcm:AY601_2202 or sbx:CA265_01480.
- H2O + cdiGMP ⇌ 5'-Phosphoguanylyl(3'->5')guanosine + H+ in the cytosol. Phosphodiesterase (Misleading) (EC 3.1.4.52), encoded by vcf:IR04_13480.
- 2 Reducedferredoxin + 2 H+ ⇌ 2 Oxidizedferredoxin + H2 in the cytosol. (FeFe)-hydrogenase (EC 1.12.7.2, 1.12.99.-), encoded by vai:BU251_04515 or atm:ANT_22050.
- Succinyl-CoA + CO2 + H+ + Reducedferredoxin ⇌ CoA + 2-Oxoglutarate + Oxidizedferredoxin in the cytosol. 2-oxoglutarate synthase (EC 1.2.7.3), encoded by poc:NCTC13071_00345 or poc:NCTC13071_00343 or poc:NCTC13071_02377 or poc:NCTC13071_00344 or poc:NCTC13071_00342 or poc:NCTC13071_02376.
- (2Z,6Z,10Z,14Z,18Z,22Z,26Z,30Z,34E,38E)-3,7,11,15,19,23,27,31,35,39,43-undecamethyltetratetraconta-2,6,10,14,18,22,26,30,34,38,42-undecaen-1-yl phosphate + UDP-glucose ⇌ alpha-D-Glucopyranosyl-diphospho-ditrans,octacis-undecaprenol + UMP in the cytosol. UDP-glucose:ditrans,octacis-undecaprenyl-phosphate glucose phosphotransferase (EC 2.7.8.31), encoded by psu:Psesu_2996 or hni:W911_04430 or boa:Bovatus_00228.
- UDP-L-arabinofuranose ⇌ UDP-L-arabinose in the cytosol. Os03g0599800 protein (EC 5.4.99.30), encoded by poc:NCTC13071_01973.
- Base Q + tRNA guanine ⇌ tRNA queuine + Guanine in the cytosol. tRNA-guanine:queuine tRNA-ribosyltransferase (EC 2.4.2.29), encoded by psf:PSE_3210 or poc:NCTC13071_01870.
- Lipoamide + H+ + 3-Methyl-2-oxobutanoate → S-(2-Methylpropionyl)-dihydrolipoamide + CO2 in the cytosol. 3-Methyl-2-Oxobutanoate:Lipoamide Oxidoreductase(Decarboxylating And Acceptor-2-Methylpropanoylating) (EC 1.2.4.4), encoded by stq:Spith_2022.
- 2-Oxo-3-methylvalerate + H+ + Lipoamide ⇌ S-(2-Methylbutanoyl)-dihydrolipoamide + CO2 in the cytosol. 2-oxoisovalerate dehydrogenase, putative / 3-methyl-2-oxobutanoate dehydrogenase, putative / branched-chain alpha-keto acid dehydrogenase E1 alpha subunit, putative (EC 1.2.4.4), encoded by stq:Spith_2022.
- ATP + D-Fructose ⇌ ADP + H+ + D-fructose-6-phosphate in the cytosol. Fructokinase (EC 2.7.1.1, 2.7.1.4), encoded by poc:NCTC13071_00537 or poc:NCTC13071_00432.
- NAD + 4-(Phosphonooxy)-threonine → NADH + CO2 + 3-Amino-2-oxopropyl phosphate in the cytosol. 4-(phosphonooxy)threonine:NAD oxidoreductase (EC 1.1.1.262), encoded by rhj:HZY79_12550 or pdt:Prede_0874.
- H2O + Melibiose ⇌ Galactose + ALPHA-D-GLUCOSE in the cytosol. Melibiose Galactohydrolase (Glc-A), encoded by fpla:A4U99_12085 or poc:NCTC13071_01506 or bvs:BARVI_10620.
- D-Mannose1-phosphate + ALPHA-D-GLUCOSE → (Glc)1 (Man)1 + Phosphate in the cytosol. 4-O-beta-D-mannopyranosyl-D-glucopyranose:phosphate alpha-D-mannosyltransferase (EC 2.4.1.281), encoded by poc:NCTC13071_01502 or arac:E0W69_014615.
- D-Glucuronyl-N-acetyl-1,3-beta-D-galactosaminylproteoglycan + UDP-N-acetyl-D-galactosamine ⇌ N-Acetyl-beta-D-galactosaminyl-1,4-beta-D-glucuronyl-N-acetyl-1,3- beta-D-galactosaminylproteoglycan + UDP in the cytosol. Udp-N-Acetyl-D-Galactosamine:D-Glucuronyl-N-Acetyl-1,3-Beta-D-Galactosaminylproteoglycan Beta-1,4-N-Acetylgalactosaminyltransferase (EC 2.4.1.175), encoded by ifl:C1H71_08995 or this:HZT40_01845 or ag:BAC00523.
- tRNA uridine + C15812 + ATP ⇌ tRNA containing s2U + C15811 + PPi + AMP in the cytosol. [enzyme]-S-sulfanylcysteine:tRNA-uridine sulfurtransferase(ATP-hydrolysing) (EC 2.8.1.4), encoded by bun:Bun01g_20160.
- Se-Methylselenocysteine + (5-L-Glutamyl)-peptide ⇌ 5-L-Glutamyl-Se-methylselenocysteine + Peptide in the cytosol. (5-L-Glutamyl)-Peptide:Se-Methylselenocysteine 5-Glutamyltransferase (EC 2.3.2.2), encoded by hpaz:K756_11830.
- Leukotriene C4 + H2O ⇌ LTD4 + 2-Aminoglutaric acid in the cytosol. gamma-glutamyltranspeptidase family protein (EC 2.3.2.2), encoded by hpaz:K756_11830.
- 2-Aminoglutaric acid + H+ + L-3-Cyanoalanine → gamma-Glutamyl-3-aminopropiononitrile + H2O + CO2 in the cytosol. Gamma Glutamyl Beta Aminopropiononitrile Amidohydrolase, encoded by hpaz:K756_11830.
- Vitamin K + NADH + H+ ⇌ Reduced Vitamin K + NAD in the cytosol. NADH:(quinone-acceptor) oxidoreductase (EC 1.6.5.2), encoded by dwd:DSCW_49790.
- tRNA with a 3' cytidine + CTP ⇌ tRNA with a 3' CC + PPi + H+ in the cytosol. CTP:tRNA cytidylyltransferase (EC 2.7.7.72), encoded by gfo:GFO_2283.
- tRNA with a 3' CC + ATP ⇌ tRNA with a 3' CCA end + PPi + H+ in the cytosol. ATP:tRNA adenylyltransferase (EC 2.7.7.72), encoded by gfo:GFO_2283.
- ATP + N-Acetyl-beta-D-glucosamine ⇌ 2-acetamido-2-deoxy-1-O-phosphonato-alpha-D-glucopyranose + ADP + H+ in the cytosol. ATP:N-acetyl-D-glucosamine 1-phosphotransferase (EC 2.7.1.162), encoded by pfus:ADJ77_02985 or metg:HT051_00430.
- N-Acetyl-D-hexosamine + ATP ⇌ 2-acetamido-2-deoxy-1-O-phosphonato-alpha-D-glucopyranose + ADP + H+ in the cytosol. ATP:N-acetyl-D-hexosamine 1-phosphotransferase (EC 2.7.1.162), encoded by bbf:BBB_0978.
- H2O + 2 NAD + L-Histidinol ⇌ 2 NADH + 3 H+ + L-Histidine in the cytosol. Histidinol dehydrogenase (EC 1.1.1.23), encoded by tpi:TREPR_3204.
- [Protein]-L-serine + UDP-N-acetylglucosamine ⇌ [Protein]-3-O-(N-acetyl-D-glucosaminyl)-L-serine + UDP in the cytosol. UDP-N-acetyl-D-glucosamine:protein-O-beta-N-acetyl-D-glucosaminyl transferase (EC 2.4.1.255), encoded by mana:MAMMFC1_02625.
- D-GlcA-beta-(1->2)-D-Man-alpha-(1->3)-D-Glc-beta-(1->4)-D-Glc-alpha-1-diphospho-ditrans,octacis-undecaprenol + GDP-mannose ⇌ D-Man-beta-(1,4)- GlcA-beta-(1,2)-D-Man-alpha-(1,3)-D-Glc-beta-(1,4)-Glc-alpha-1-diphosphoundecaprenol + GDP in the cytosol. GDP-mannose:GlcA-beta-(1->2)-D-Man-alpha-(1->3)-D-Glc-beta-(1->4)-D-Glc-alpha-1-diphospho-ditrans,octacis-undecaprenol 4-beta-mannosyltransferase (EC 2.4.1.251), encoded by mik:FOE78_04005.
- H2O + ATP + Selenomethionine ⇌ Se-Adenosylselenomethionine + Phosphate + PPi + H+ in the cytosol. Atp:L-Selenomethione S-Adenosyltransferase (EC 2.5.1.6), encoded by poc:NCTC13071_00616.
- Dehydroferreirin + NADPH + 2 H+ ⇌ Ferreirin + NADP in the cytosol. ferreirin:NADP+ oxidoreductase (EC 1.3.1.45), encoded by dov:DSCO28_71380.
- 3 H2O + NADP + H2S ⇌ NADPH + 5 H+ + Sulfite in the cytosol. Hydrogen Sulfide Nadp Oxidoreductase, encoded by caa:Caka_0349 or rpc:RPC_0660.
- H2S2O3 + O-Acetyl-L-serine + trdrd ⇌ Acetate + Sulfite + trdox + H+ + L-Cysteine in the cytosol. O3-Acetyl-L-serine acetate-lyase (adding hydrogen sulfide) (EC 2.5.1.47, 2.5.1.49), encoded by pfla:Pflav_073950 or poc:NCTC13071_00297 or poc:NCTC13071_01795.
- ATP + Acetate + ACP → PPi + AMP + H+ + Acetyl-ACP in the cytosol. acetate:[acyl-carrier-protein] ligase (AMP-forming) (EC 6.2.1.35), no gene assigned.
- 2'-Deoxyribonucleoside triphosphate + H2O + trdox ⇌ Ribonucleoside triphosphate + trdrd in the cytosol. 2'-Deoxyribonucleoside Triphosphate:Oxydized-Thioredoxin 2'-Oxidoreductase (EC 1.17.4.2), encoded by cace:CACET_c36640.
- L-methylmalonyl-CoA + H2O → Methylmalonate + CoA + H+ in the cytosol. rxn02425, encoded by sulz:C1J03_12340.
- 2 NADPH + 3 H+ + Malonyl-CoA + Palmitoyl-CoA → strcoa + H2O + 2 NADP + CoA + CO2 in the cytosol. fatty-acyl-CoA synthase (n-C18:0CoA), no gene assigned.
- H+ + strcoa + 1-octadecanoyl-sn-glycerol 3-phosphate → CoA + 1,2-dioctadecanoyl-sn-glycerol 3-phosphate in the cytosol. stearoyl-1-acylglycerol-3-phosphate O-acyltransferase (EC 2.3.1.51), no gene assigned.
- 1,2-dioctadecanoyl-sn-glycerol 3-phosphate + CTP → PPi + H+ + CDP-1,2-dioctadecanoylglycerol in the cytosol. CDP-diacylglycerol synthetase (n-C18:0) (EC 2.7.7.41), no gene assigned.
- CDP-1,2-dioctadecanoylglycerol + Glycerol-3-phosphate → Phosphatidylglycerophosphate dioctadecanoyl + CMP in the cytosol. Phosphatidylglycerol synthase (n-C18:0) (EC 2.7.8.5), no gene assigned.
- H2O + Phosphatidylglycerophosphate dioctadecanoyl → Phosphate + H+ + Phosphatidylglycerol dioctadecanoyl in the cytosol. phosphatidylglycerol phosphate phosphatase (n-C18:0) (EC 3.1.3.27), no gene assigned.
- 0.005 Phosphatidylglycerophosphate ditetradecanoyl + 0.005 Phosphatidylglycerophosphate dihexadecanoyl + 0.005 Phosphatidylglycerol dioctadecanoyl + 0.005 Diglucosyl-1,2 dimyristoylglycerol + 0.005 Diglucosyl-1,2 dipalmitoylglycerol + 0.005 Monoglucosyl-1,2 dipalmitoylglycerol + 0.005 Monoglucosyl-1,2 dimyristoylglycerol → Lipid in the cytosol. Lipid composition, no gene assigned.
- H+ + Glycerol-3-phosphate + Palmitoyl-CoA → 1-hexadecanoyl-sn-glycerol 3-phosphate + CoA in the cytosol. Glycerol-3-Phosphate: Acyl-Coa Acyltransferase (16:0) (EC 2.3.1.15), no gene assigned.
- Palmitoyl-CoA + 1-hexadecanoyl-sn-glycerol 3-phosphate → CoA + 1,2-dihexadecanoyl-sn-glycerol 3-phosphate in the cytosol. palmitoyl-1-acylglycerol-3-phosphate O-acyltransferase (EC 2.3.1.51), no gene assigned.
- 1,2-dihexadecanoyl-sn-glycerol 3-phosphate + H2O → 1,2-Diacyl-sn-glycerol dihexadecanoyl + Phosphate + H+ in the cytosol. Phosphatidate phosphatase (n-C16:0) (EC 3.1.3.4), no gene assigned.
- UDP-glucose + 1,2-Diacyl-sn-glycerol dihexadecanoyl → UDP + Monoglucosyl-1,2 dipalmitoylglycerol in the cytosol. palmitoyl-UDP-glucosyltransferase (monoglucosyl), no gene assigned.
- Monoglucosyl-1,2 dipalmitoylglycerol + UDP-glucose → Diglucosyl-1,2 dipalmitoylglycerol + UDP in the cytosol. palmitoyl-UDP-glucosyltransferase (diglucosyl), no gene assigned.
- CTP + 1,2-dihexadecanoyl-sn-glycerol 3-phosphate → CDP-1,2-dihexadecanoylglycerol + PPi + H+ in the cytosol. CDP-diacylglycerol synthetase (n-C16:0) (EC 2.7.7.41), no gene assigned.
- Glycerol-3-phosphate + CDP-1,2-dihexadecanoylglycerol → CMP + Phosphatidylglycerophosphate dihexadecanoyl in the cytosol. Phosphatidylglycerol synthase (n-C16:0) (EC 2.7.8.5), no gene assigned.
- H2O + ATP + CO2 + AIR → ADP + Phosphate + 2 H+ + 5'-Phosphoribosyl-4-carboxy-5-aminoimidazole in the cytosol. phosphoribosylaminoimidazole carboxylase (ATP-dependent), no gene assigned.
- L-Glutamine + Chorismate → Pyruvate + L-Glutamate + H+ + ABEE in the cytosol. para-aminobenzoate synthetase component II, no gene assigned.
- 0.005 Mn2+ + 0.005 Na+ + 0.005 BIOT + 0.005 PAN + 0.005 Pyridoxol + 0.005 Folate + 0.005 Nicotinamide + 0.005 ABEE + 0.005 Riboflavin + 0.005 Thiamin + 0.005 Co2+ + 0.005 Mg + 0.005 Ca2+ + 0.005 Fe2+ + 0.005 K+ + 0.005 Cl- + 0.005 Acetyl-CoA + 0.0005 CoA + 0.0005 FAD + 0.005 NAD + 0.005 NADH + 0.005 NADP + 0.005 NADPH + 0.005 ATP + 0.005 ADP + 0.5 Phosphate + 0.005 PPi + 0.005 GTP + 0.005 GDP → Cofactor Pool in the cytosol. Cofactor Pool, no gene assigned.
- H2O [extracellular] + 3 Na+ [extracellular] + ATP [cytosol] + 2 K+ [extracellular] → ADP [cytosol] + Phosphate [cytosol] + H+ [cytosol] + 2 K+ [cytosol] + 3 Na+ [cytosol]. Sodium Pump (EC 3.6.3.9, 7.2.2.l), no gene assigned.
- 0.5 CTP + 0.5 UTP + 2 ATP + 0.5 GTP + H2O → RNA transcription + 2 ADP + 2 Phosphate + PPi in the cytosol. RNA transcription, no gene assigned.
- ProtoporphyrinogenIX → 6 H+ + Protoporphyrin in the cytosol. protoporphyrinogen oxidase anaerobic, no gene assigned.
- dATP + 0.5 dCTP + TTP + 0.5 dGTP + 4 ATP + H2O → DNA replication + 4 ADP + 4 Phosphate + PPi in the cytosol. DNA replication, no gene assigned.
- 3 H2O + 3 NADPH + Selenide → 3 NADP + 10 H+ + Selenite in the cytosol. Hydrogen selenide:NADP+ oxidoreductase (EC 1.8.1.2), no gene assigned.
- Glycerol-3-phosphate + Myristoyl-ACP → ACP + 1-tetradecanoyl-sn-glycerol 3-phosphate in the cytosol. glycerol-3-phosphate acyltransferase (C14:0) (EC 2.3.1.15), no gene assigned.
- ATP + Palmitate + ACP → PPi + AMP + 2 H+ + Palmitoyl-ACP in the cytosol. Palmitate-[Acyl-Carrier-Protein] Ligase (EC 6.2.1.20), no gene assigned.
- 1-tetradecanoyl-sn-glycerol 3-phosphate + H+ + Myristoyl-ACP → 1,2-ditetradecanoyl-sn-glycerol 3-phosphate + ACP in the cytosol. 1-tetradecanoyl-sn-glycerol 3-phosphate O-acyltransferase (n-C14:0) (EC 2.3.1.51), no gene assigned.
- 1,2-ditetradecanoyl-sn-glycerol 3-phosphate + H2O → 1,2-Diacyl-sn-glycerol ditetradecanoyl + Phosphate + H+ in the cytosol. Phosphatidate phosphatase (n-C14:0) (EC 3.1.3.4), no gene assigned.
- UDP-glucose + 1,2-Diacyl-sn-glycerol ditetradecanoyl → Monoglucosyl-1,2 dimyristoylglycerol + UDP in the cytosol. myristoyl-UDP-glucosyltransferase (monoglucosyl), no gene assigned.
- UDP-glucose + Monoglucosyl-1,2 dimyristoylglycerol → UDP + Diglucosyl-1,2 dimyristoylglycerol in the cytosol. myristoyl-UDP-glucosyltransferase (diglucosyl), no gene assigned.
- CTP + 1,2-ditetradecanoyl-sn-glycerol 3-phosphate → PPi + H+ + CDP-1,2-ditetradecanoylglycerol in the cytosol. CDP-diacylglycerol synthetase (n-C14:0) (EC 2.7.7.41), no gene assigned.
- CDP-1,2-ditetradecanoylglycerol + Glycerol-3-phosphate → CMP + Phosphatidylglycerophosphate ditetradecanoyl in the cytosol. Phosphatidylglycerol synthase (n-C14:0) (EC 2.7.8.5), no gene assigned.
- O2 + 2 Nitrite → 2 H+ + 2 Nitrate in the cytosol. nitrite oxidase, no gene assigned.
- H2O + NAD + Glyoxalate → NADH + 2 H+ + Oxalate in the cytosol. aldehyde dehydrogenase (glyoxylate, NAD), no gene assigned.
- H2O + 7 ATP + 14 NADPH + 8 Acetyl-CoA + 6 H+ → 14 NADP + 7 ADP + 7 Phosphate + 8 CoA + Palmitate in the cytosol. FA_Synth, no gene assigned.
- H2O + AIR → 2 Formate + 4 H+ + 4-Amino-5-phosphomethyl-2-methylpyrimidine in the cytosol. 4-amino-2-methyl-5-phosphomethylpyrimidine synthetase, no gene assigned.
- Purine + Ribose 1-phosphate → Nebularine + Phosphate in the cytosol. Purine-Nucleoside:Phosphate Ribosyltransferase (EC 2.4.2.1), encoded by poc:NCTC13071_01951.
- Nebularine + H2O → Purine + D-Ribose in the cytosol. N-D-ribosylpurine ribohydrolase (EC 3.2.2.1), no gene assigned.
- O2 + 4 H+ + 4 Cytochrome c2+ ⇌ 2 H2O + 4 Cytochrome c3+ in the cytosol. Cytochrome C Oxidase (EC 1.7.2.1, 1.9.3.1), encoded by hhy:Halhy_4875.
- 2 H2S2O3 + 2 Cytochrome c3+ → Tetrathionate + 2 H+ + 2 Cytochrome c2+ in the cytosol. Thiosulfate:ferricytochrome-c oxidoreductase (EC 1.8.2.2), no gene assigned.

Genes: poc:NCTC13071_00847, poc:NCTC13071_00846, fls:GLV81_10835, lrs:PX52LOC_03356, psn:Pedsa_3402, poc:NCTC13071_02040, poc:NCTC13071_00828, alus:STSP2_02529, poc:NCTC13071_00467, pgm:PGRAT_12305, bth:BT_3293, poc:NCTC13071_01951, brj:BKD03_09870, cad:Curi_c25190, rpe:RPE_1761, pvs:A1sIA79_06410, bra:BRADO1063, nde:NIDE0411, poc:NCTC13071_01329, abq:ABAZ39_23835, bvs:BARVI_07710, dat:HRM2_10850, kst:KSMBR1_2007, poc:NCTC13071_02077, cazo:G3A45_04365, poc:NCTC13071_00367, poc:NCTC13071_02129, poc:NCTC13071_00723, lpk:LACPI_0678, noa:BKM31_32915, poc:NCTC13071_01994, poc:NCTC13071_02130, lxy:O159_27230, poc:NCTC13071_01990, poc:NCTC13071_02000, poc:NCTC13071_00310, gct:GC56T3_2854, poc:NCTC13071_01995, poc:NCTC13071_01933, poc:NCTC13071_01500, vei:Veis_0353, lagg:B0E33_10030, pfla:Pflav_073950, poc:NCTC13071_00297, poc:NCTC13071_01795, poc:NCTC13071_00257, strs:SSAL8618_05020, poc:NCTC13071_02245, oai:OLEAN_C35760, poc:NCTC13071_00118, lpar:FAM21731_01288, lys:LBYS11_15145, cth:Cthe_0605, lcu:PL11_004855, asf:SFBM_0237, poc:NCTC13071_02691, poc:NCTC13071_00629, poc:NCTC13071_01607, pgo:FSB84_16470, chit:FW415_19480, nko:Niako_1300, gsb:GSUB_10625, tjr:TherJR_1765, agi:FSB73_00360, cpi:Cpin_4850, pseg:D3H65_14115, ark:D6B99_09295, acaa:ACAN_0617, arac:E0W69_007880, nse:NSE_0512, pcm:AY601_2202, sbx:CA265_01480, vai:BU251_04515, atm:ANT_22050, psu:Psesu_2996, hni:W911_04430, boa:Bovatus_00228, poc:NCTC13071_01973, psf:PSE_3210, poc:NCTC13071_01870, poc:NCTC13071_01502, arac:E0W69_014615, stq:Spith_2022, poc:NCTC13071_00537, poc:NCTC13071_00432, hhy:Halhy_4875, poc:NCTC13071_00345, poc:NCTC13071_00343, poc:NCTC13071_02377, poc:NCTC13071_00344, poc:NCTC13071_00342, poc:NCTC13071_02376, rhj:HZY79_12550, pdt:Prede_0874, fpla:A4U99_12085, poc:NCTC13071_01506, bvs:BARVI_10620, ifl:C1H71_08995, this:HZT40_01845, ag:BAC00523, bun:Bun01g_20160, hpaz:K756_11830, dwd:DSCW_49790, gfo:GFO_2283, pfus:ADJ77_02985, metg:HT051_00430, tpi:TREPR_3204, mana:MAMMFC1_02625, cace:CACET_c36640, mik:FOE78_04005, poc:NCTC13071_00616, dov:DSCO28_71380, bbf:BBB_0978, caa:Caka_0349, rpc:RPC_0660, vcf:IR04_13480, sulz:C1J03_12340